# Metabolic pathways - Nocardia mangyaensis (part 8 of 9)
KEGG pathway nsl01100
Organism: Nocardia mangyaensis (Prokaryotes > Bacteria > Actinomycetota > Nocardia)
Genes are placed on KEGG's reference pathway by orthology. The organism may not use every step.

Further reactions
  Triacylated phosphatidyl-myo-inositol dimannoside <=> Triacylated phosphatidyl-myo-inositol trimannoside. GDP-D-mannose + Triacylated phosphatidyl-myo-inositol dimannoside <=> GDP + Triacylated phosphatidyl-myo-inositol trimannoside (R11994, EC 2.4.1.-). Catalysed by alpha-1,6-mannosyltransferase: BOX37_27165.
  Phosphatidyl-myo-inositol monomannoside <=> Phosphatidyl-myo-inositol dimannoside. GDP-D-mannose + Phosphatidyl-myo-inositol monomannoside <=> GDP + Phosphatidyl-myo-inositol dimannoside (R12040, EC 2.4.1.346). Catalysed by phosphatidyl-myo-inositol dimannoside synthase: BOX37_08870.
  Menaquinone <=> Menaquinol. Menaquinone + H+ + NADH <=> Menaquinol + NAD+ (R02964, EC 1.6.5.2). Catalysed by NAD(P)H dehydrogenase (quinone): BOX37_30175.
  2-Polyprenyl-6-methoxy-1,4-benzoquinone <=> 2-Polyprenyl-3-methyl-6-methoxy-1,4-benzoquinone. 2-Polyprenyl-6-methoxy-1,4-benzoquinone + S-Adenosyl-L-methionine <=> 2-Polyprenyl-3-methyl-6-methoxy-1,4-benzoquinone + S-Adenosyl-L-homocysteine (R08774). Catalysed by demethylmenaquinone methyltransferase / 2-methoxy-6-polyprenyl-1,4-benzoquinol methylase: BOX37_29370.
  Links Ubiquinol and Ubiquinone. 2 Ubiquinol + Oxygen + 4 H+ <=> 2 Ubiquinone + 2 H2O + 4 H+ (R11325, EC 7.1.1.7). Catalysed by cytochrome bd ubiquinol oxidase subunit I: BOX37_02755; cytochrome bd ubiquinol oxidase subunit II: BOX37_02760.
  meso-2,6-Diaminoheptanedioate <=> UDP-N-acetylmuramoyl-L-alanyl-gamma-D-glutamyl-meso-2,6-diaminopimelate. ATP + UDP-N-acetylmuramoyl-L-alanyl-D-glutamate + meso-2,6-Diaminoheptanedioate <=> ADP + Orthophosphate + UDP-N-acetylmuramoyl-L-alanyl-gamma-D-glutamyl-meso-2,6-diaminopimelate (R02788, EC 6.3.2.13). Catalysed by UDP-N-acetylmuramoyl-L-alanyl-D-glutamate--2,6-diaminopimelate ligase: BOX37_09050.
  UDP-N-acetylmuramoyl-L-alanyl-gamma-D-glutamyl-meso-2,6-diaminopimelate <=> UDP-N-acetylmuramoyl-L-alanyl-D-glutamyl-6-carboxy-L-lysyl-D-alanyl-D-alanine. ATP + UDP-N-acetylmuramoyl-L-alanyl-gamma-D-glutamyl-meso-2,6-diaminopimelate + D-Alanyl-D-alanine <=> ADP + Orthophosphate + UDP-N-acetylmuramoyl-L-alanyl-D-glutamyl-6-carboxy-L-lysyl-D-alanyl-D-alanine (R04617, EC 6.3.2.10). Catalysed by UDP-N-acetylmuramoyl-tripeptide--D-alanyl-D-alanine ligase: BOX37_09055, BOX37_23670.
  UDP-N-acetylmuramoyl-L-alanyl-D-glutamyl-6-carboxy-L-lysyl-D-alanyl-D-alanine <=> Undecaprenyl-diphospho-N-acetylmuramoyl-L-alanyl-D-glutamyl-meso-2,6-diaminopimeloyl-D-alanyl-D-alanine. UDP-N-acetylmuramoyl-L-alanyl-D-glutamyl-6-carboxy-L-lysyl-D-alanyl-D-alanine + di-trans,poly-cis-Undecaprenyl phosphate <=> UMP + Undecaprenyl-diphospho-N-acetylmuramoyl-L-alanyl-D-glutamyl-meso-2,6-diaminopimeloyl-D-alanyl-D-alanine (R05630, EC 2.7.8.13). Catalysed by phospho-N-acetylmuramoyl-pentapeptide-transferase: BOX37_09060, BOX37_20220.
  Undecaprenyl-diphospho-N-acetylmuramoyl-L-alanyl-D-glutamyl-meso-2,6-diaminopimeloyl-D-alanyl-D-alanine <=> Undecaprenyl-diphospho-N-acetylmuramoyl-(N-acetylglucosamine)-L-alanyl-D-glutamyl-meso-2,6-diaminopimeloyl-D-alanyl-D-alanine. Undecaprenyl-diphospho-N-acetylmuramoyl-L-alanyl-D-glutamyl-meso-2,6-diaminopimeloyl-D-alanyl-D-alanine + UDP-N-acetyl-alpha-D-glucosamine <=> Undecaprenyl-diphospho-N-acetylmuramoyl-(N-acetylglucosamine)-L-alanyl-D-glutamyl-meso-2,6-diaminopimeloyl-D-alanyl-D-alanine + UDP (R05032, EC 2.4.1.227). Catalysed by UDP-N-acetylglucosamine--N-acetylmuramyl-(pentapeptide) pyrophosphoryl-undecaprenol N-acetylglucosamine transferase: BOX37_09075.
  UDP-glucose <=> D-Glucose 1-phosphate. UDP-glucose + H2O <=> UMP + D-Glucose 1-phosphate (R00287, EC 3.6.1.9). Catalysed by nucleoside triphosphate diphosphatase: BOX37_26970.
  Sucrose <=> D-Glucose + D-Fructose. Sucrose + H2O <=> D-Fructose + D-Glucose (R00801, EC 3.2.1.20). Catalysed by alpha-glucosidase: BOX37_06435.
  alpha,alpha-Trehalose <=> D-Glucose. alpha,alpha-Trehalose + H2O <=> 2 D-Glucose (R00010, EC 3.2.1.28). Catalysed by alpha,alpha-trehalase: BOX37_06935.
  UDP-glucose <=> alpha,alpha'-Trehalose 6-phosphate. UDP-glucose + alpha-D-Glucose 6-phosphate <=> UDP + alpha,alpha'-Trehalose 6-phosphate (R02737, EC 2.4.1.15). Catalysed by trehalose 6-phosphate synthase: BOX37_02500.
  Cellobiose <=> D-Glucose. Cellobiose + H2O <=> 2 D-Glucose (R00306, EC 3.2.1.21). Catalysed by beta-glucosidase: BOX37_05705, BOX37_14415; beta-glucosidase: BOX37_14120, BOX37_14330, BOX37_16445.
  Cellodextrin <=> Cellobiose. Cellodextrin + (n-2) H2O <=> (n-2) D-Glucose + Cellobiose (R02887, EC 3.2.1.21). Catalysed by beta-glucosidase: BOX37_05705, BOX37_14415; beta-glucosidase: BOX37_14120, BOX37_14330, BOX37_16445.
  beta-D-Glucoside <=> D-Glucose. beta-D-Glucoside + H2O <=> D-Glucose + ROH (R03527, EC 3.2.1.21). Catalysed by beta-glucosidase: BOX37_05705, BOX37_14415; beta-glucosidase: BOX37_14120, BOX37_14330, BOX37_16445.
  D-Glucuronolactone <=> D-Glucarate. D-Glucuronolactone + NAD+ + 2 H2O <=> D-Glucarate + NADH + H+ (R02957, EC 1.2.1.3). Catalysed by aldehyde dehydrogenase (NAD+): BOX37_18225, BOX37_21990, BOX37_31475.
  O-Succinyl-L-homoserine <=> 2-Oxobutanoate. O-Succinyl-L-homoserine + H2O <=> 2-Oxobutanoate + Succinate + Ammonia (R00999, EC 2.5.1.48). Catalysed by cystathionine gamma-synthase: BOX37_25965.
  O-Succinyl-L-homoserine <=> L-Homocysteine. O-Succinyl-L-homoserine + Hydrogen sulfide <=> L-Homocysteine + Succinate (R01288, EC 2.5.1.48, 2.5.1.-). Catalysed by cystathionine gamma-synthase: BOX37_25965; O-succinylhomoserine sulfhydrylase: BOX37_30705.
  Indole-3-acetaldehyde <=> Indole-3-acetate. Indole-3-acetaldehyde + NAD+ + H2O <=> Indole-3-acetate + NADH + H+ (R02678, EC 1.2.1.3). Catalysed by aldehyde dehydrogenase (NAD+): BOX37_18225, BOX37_21990, BOX37_31475.
  (Indol-3-yl)acetamide <=> Indole-3-acetate. (Indol-3-yl)acetamide + H2O <=> Indole-3-acetate + Ammonia (R03096, EC 3.5.1.4). Catalysed by amidase: BOX37_01790, BOX37_05485, BOX37_05875, BOX37_07120, BOX37_08110, BOX37_19695.
  3-Indoleacetonitrile <=> Indole-3-acetate. 3-Indoleacetonitrile + 2 H2O <=> Indole-3-acetate + Ammonia (R03093, EC 3.5.5.1). Catalysed by nitrilase: BOX37_04110, BOX37_04125.
  3,4-Dihydroxyphenylacetaldehyde <=> 3,4-Dihydroxyphenylacetate. 3,4-Dihydroxyphenylacetaldehyde + NAD+ + H2O <=> 3,4-Dihydroxyphenylacetate + NADH + H+ (R03300, EC 1.2.1.39). Catalysed by phenylacetaldehyde dehydrogenase: BOX37_18185.
  3-Hydroxyanthranilate <=> Cinnavalininate. 2 3-Hydroxyanthranilate + 4 Oxygen <=> Cinnavalininate + 2 Superoxide + 2 Hydrogen peroxide + 2 H+ (R02670, EC 1.11.1.21, 1.11.1.6). Catalysed by catalase: BOX37_28950; catalase-peroxidase: BOX37_12070.
  Nicotinate D-ribonucleotide <=> Nicotinate. Nicotinate D-ribonucleotide + Diphosphate + ADP + Orthophosphate <=> Nicotinate + 5-Phospho-alpha-D-ribose 1-diphosphate + ATP + H2O + H+ (R01724, EC 6.3.4.21). Catalysed by nicotinate phosphoribosyltransferase: BOX37_25325.
  Nicotinate <=> Nicotinamide. Nicotinamide + H2O <=> Nicotinate + Ammonia (R01268, EC 3.5.1.19). Catalysed by nicotinamidase/pyrazinamidase: BOX37_25330.
  Nicotinate D-ribonucleotide <=> Deamino-NAD+. Deamino-NAD+ + H2O <=> AMP + Nicotinate D-ribonucleotide (R03004, EC 3.6.1.22, 3.6.1.9). Catalysed by NAD+ diphosphatase: BOX37_23975; nucleoside triphosphate diphosphatase: BOX37_26970.
  Nicotinate D-ribonucleotide <=> Nicotinate D-ribonucleoside. Nicotinate D-ribonucleotide + H2O <=> Nicotinate D-ribonucleoside + Orthophosphate (R03346, EC 3.1.3.5). Catalysed by 5'-nucleotidase: BOX37_30610; 5'/3'-nucleotidase: BOX37_10850.
  Nicotinate D-ribonucleoside <=> Nicotinate. Nicotinate D-ribonucleoside + Orthophosphate <=> Nicotinate + alpha-D-Ribose 1-phosphate + H+ (R02295, EC 2.4.2.1). Catalysed by purine-nucleoside phosphorylase: BOX37_04735.
  NAD+ <=> NADP+. ATP + NAD+ <=> ADP + NADP+ (R00104, EC 2.7.1.23). Catalysed by NAD+ kinase: BOX37_10285.
  NAD+ <=> NADP+. NADPH + NAD+ + H+ <=> NADP+ + NADH + H+ (R13176, EC 7.1.1.1). Catalysed by proton-translocating NAD(P)+ transhydrogenase subunit alpha: BOX37_04965, BOX37_04970; proton-translocating NAD(P)+ transhydrogenase subunit beta: BOX37_04975.
  dGDP <=> dGTP. dGTP + Pyruvate <=> dGDP + Phosphoenolpyruvate (R01858, EC 2.7.1.40). Catalysed by pyruvate kinase: BOX37_09620.
  dGDP <=> dGMP. ATP + dGMP <=> ADP + dGDP (R02090, EC 2.7.4.8). Catalysed by guanylate kinase: BOX37_19180.
  dCDP <=> dCMP. ATP + dCMP <=> ADP + dCDP (R01665, EC 2.7.4.25). Catalysed by CMP/dCMP kinase: BOX37_10350.
  Links Enzyme N6-(lipoyl)lysine + 4-Methyl-2-oxopentanoate and [Dihydrolipoyllysine-residue (2-methylpropanoyl)transferase] S-(3-methylbutanoyl)dihydrolipoyllysine. 4-Methyl-2-oxopentanoate + Enzyme N6-(lipoyl)lysine <=> [Dihydrolipoyllysine-residue (2-methylpropanoyl)transferase] S-(3-methylbutanoyl)dihydrolipoyllysine + CO2 (R01702, EC 1.2.4.4). Catalysed by 2-oxoisovalerate dehydrogenase E1 component subunit alpha: BOX37_05075; 2-oxoisovalerate dehydrogenase E1 component subunit beta: BOX37_05070; 2-oxoisovalerate dehydrogenase E1 component: BOX37_19005.
  L-Alanine <=> Pyruvate. L-Alanine + NAD+ + H2O <=> Pyruvate + Ammonia + NADH + H+ (R00396, EC 1.4.1.1). Catalysed by alanine dehydrogenase: BOX37_07895.
  L-Alanine <=> D-Alanine (R00401, EC 5.1.1.1). Catalysed by alanine racemase: BOX37_04320.
  L-Citrulline <=> L-Arginine. L-Arginine + H2O <=> L-Citrulline + Ammonia (R00552, EC 3.5.3.6). Catalysed by arginine deiminase: BOX37_27145.
  N(omega)-Hydroxyarginine <=> Nitric oxide. 2 N(omega)-Hydroxyarginine + Reduced flavodoxin + 2 Oxygen <=> 2 L-Citrulline + 2 Nitric oxide + Oxidized flavodoxin + 2 H2O (R11713, EC 1.14.14.47). Catalysed by nitric-oxide synthase, bacterial: BOX37_01030.
  4-Guanidinobutanamide <=> 4-Guanidinobutanoate. 4-Guanidinobutanamide + H2O <=> 4-Guanidinobutanoate + Ammonia (R03180, EC 3.5.1.4). Catalysed by amidase: BOX37_01790, BOX37_05485, BOX37_05875, BOX37_07120, BOX37_08110, BOX37_19695.
  4-Guanidinobutanoate <=> 4-Aminobutanoate. L-Arginine + 4-Aminobutanoate <=> L-Ornithine + 4-Guanidinobutanoate (R01989, EC 2.1.4.1). Catalysed by glycine amidinotransferase: BOX37_26485.
  L-Arginine <=> N(omega)-Hydroxyarginine. 2 L-Arginine + 2 Reduced flavodoxin + 2 Oxygen <=> 2 N(omega)-Hydroxyarginine + 2 Oxidized flavodoxin + 2 H2O (R11712, EC 1.14.14.47). Catalysed by nitric-oxide synthase, bacterial: BOX37_01030.
  L-Citrulline <=> L-Arginine. 2 L-Arginine + 3 Reduced flavodoxin + 4 Oxygen <=> 2 L-Citrulline + 2 Nitric oxide + 3 Oxidized flavodoxin + 4 H2O (R11711, EC 1.14.14.47). Catalysed by nitric-oxide synthase, bacterial: BOX37_01030.
  Indole <=> L-Tryptophan. L-Serine + Indole <=> L-Tryptophan + H2O (R00674, EC 4.2.1.20). Catalysed by tryptophan synthase alpha chain: BOX37_09600; tryptophan synthase beta chain: BOX37_09595.
  Pyridoxal phosphate <=> Pyridoxamine phosphate. Pyridoxamine phosphate + H2O + Oxygen <=> Pyridoxal phosphate + Ammonia + Hydrogen peroxide (R00277, EC 1.4.3.5). Catalysed by pyridoxamine 5'-phosphate oxidase: BOX37_03165, BOX37_10685.
  D-Gluconic acid <=> 6-Phospho-D-gluconate. ATP + D-Gluconic acid <=> ADP + 6-Phospho-D-gluconate (R01737, EC 2.7.1.12). Catalysed by gluconokinase: BOX37_15030.
  O-Phospho-L-serine <=> S-Sulfo-L-cysteine. O-Phospho-L-serine + Thiosulfate <=> S-Sulfo-L-cysteine + Orthophosphate (R12092, EC 2.8.5.1). Catalysed by S-sulfo-L-cysteine synthase (3-phospho-L-serine-dependent): BOX37_11300.
  Thiamine <=> 5-(2-Hydroxyethyl)-4-methylthiazole + 4-Amino-5-hydroxymethyl-2-methylpyrimidine. Thiamine + H2O <=> 4-Amino-5-hydroxymethyl-2-methylpyrimidine + 5-(2-Hydroxyethyl)-4-methylthiazole + H+ (R02133, EC 3.5.99.2). Catalysed by thiaminase (transcriptional activator TenA): BOX37_17725.
  4-Amino-5-aminomethyl-2-methylpyrimidine <=> 4-Amino-5-hydroxymethyl-2-methylpyrimidine. 4-Amino-5-aminomethyl-2-methylpyrimidine + H2O <=> 4-Amino-5-hydroxymethyl-2-methylpyrimidine + Ammonia (R09993, EC 3.5.99.2). Catalysed by thiaminase (transcriptional activator TenA): BOX37_17725.
  Tryptamine <=> Indole-3-acetaldehyde. Tryptamine + H2O + Oxygen <=> Indole-3-acetaldehyde + Ammonia + Hydrogen peroxide (R02173, EC 1.4.3.4). Catalysed by monoamine oxidase: BOX37_22880.
  Androstenedione <=> Androsta-1,4-diene-3,17-dione. Androstenedione + Acceptor <=> Androsta-1,4-diene-3,17-dione + Reduced acceptor (R09884, EC 1.3.99.4). Catalysed by 3-oxosteroid 1-dehydrogenase: BOX37_02140, BOX37_11775, BOX37_11785.
  Androsta-1,4-diene-3,17-dione <=> 9alpha-Hydroxyandrosta-1,4-diene-3,17-dione. Androsta-1,4-diene-3,17-dione + 2 Reduced ferredoxin + 2 H+ + Oxygen <=> 9alpha-Hydroxyandrosta-1,4-diene-3,17-dione + 2 Oxidized ferredoxin + H2O (R09860, EC 1.14.15.30). Catalysed by 3-ketosteroid 9alpha-monooxygenase subunit A: BOX37_02190, BOX37_11865; 3-ketosteroid 9alpha-monooxygenase subunit B: BOX37_11740, BOX37_15565, BOX37_18490, BOX37_27470, BOX37_29000.
  3-Hydroxy-9,10-secoandrosta-1,3,5(10)-triene-9,17-dione <=> 3,4-Dihydroxy-9,10-secoandrosta-1,3,5(10)-triene-9,17-dione. 3-Hydroxy-9,10-secoandrosta-1,3,5(10)-triene-9,17-dione + Reduced FMN + Oxygen <=> 3,4-Dihydroxy-9,10-secoandrosta-1,3,5(10)-triene-9,17-dione + FMN + H2O (R09819, EC 1.14.14.12). Catalysed by 3-hydroxy-9,10-secoandrosta-1,3,5(10)-triene-9,17-dione monooxygenase: BOX37_02185, BOX37_11860; 3-hydroxy-9,10-secoandrosta-1,3,5(10)-triene-9,17-dione monooxygenase reductase component: BOX37_02170, BOX37_11795.
  3,4-Dihydroxy-9,10-secoandrosta-1,3,5(10)-triene-9,17-dione <=> 3-Hydroxy-5,9,17-trioxo-4,5:9,10-disecoandrosta-1(10),2-dien-4-oate. 3,4-Dihydroxy-9,10-secoandrosta-1,3,5(10)-triene-9,17-dione + Oxygen <=> 3-Hydroxy-5,9,17-trioxo-4,5:9,10-disecoandrosta-1(10),2-dien-4-oate (R04597, EC 1.13.11.25). Catalysed by 3,4-dihydroxy-9,10-secoandrosta-1,3,5(10)-triene-9,17-dione 4,5-dioxygenase: BOX37_02175, BOX37_11855.
  3-Hydroxy-5,9,17-trioxo-4,5:9,10-disecoandrosta-1(10),2-dien-4-oate <=> 3-[(3aS,4S,7aS)-7a-Methyl-1,5-dioxo-octahydro-1H-inden-4-yl]propanoate. 3-Hydroxy-5,9,17-trioxo-4,5:9,10-disecoandrosta-1(10),2-dien-4-oate + H2O <=> 3-[(3aS,4S,7aS)-7a-Methyl-1,5-dioxo-octahydro-1H-inden-4-yl]propanoate + (2Z,4Z)-2-Hydroxyhexa-2,4-dienoate (R09883, EC 3.7.1.17). Catalysed by 4,5:9,10-diseco-3-hydroxy-5,9,17-trioxoandrosta-1(10),2-diene-4-oate hydrolase: BOX37_02180.
  3-[(3aS,4S,7aS)-7a-Methyl-1,5-dioxo-octahydro-1H-inden-4-yl]propanoate <=> 3-[(3aS,4S,7aS)-7a-Methyl-1,5-dioxo-octahydro-1H-inden-4-yl]propanoyl-CoA. ATP + 3-[(3aS,4S,7aS)-7a-Methyl-1,5-dioxo-octahydro-1H-inden-4-yl]propanoate + CoA <=> AMP + Diphosphate + 3-[(3aS,4S,7aS)-7a-Methyl-1,5-dioxo-octahydro-1H-inden-4-yl]propanoyl-CoA (R10769, EC 6.2.1.41). Catalysed by HIP---CoA ligase: BOX37_02240, BOX37_18195.
  Thymine <=> Thymidine. Thymidine + Orthophosphate <=> Thymine + 2-Deoxy-D-ribose 1-phosphate (R01570, EC 2.4.2.2, 2.4.2.4). Catalysed by thymidine phosphorylase: BOX37_04690; purine/pyrimidine-nucleoside phosphorylase: BOX37_08630.
  dTTP <=> dTMP. dTTP + H2O <=> dTMP + Diphosphate (R11323, EC 3.6.1.9, 3.6.1.-). Catalysed by nucleoside triphosphate diphosphatase: BOX37_26970; nucleoside triphosphate pyrophosphatase: BOX37_04860.
  Thymidine <=> dTMP. dTMP + H2O <=> Thymidine + Orthophosphate (R01569, EC 3.1.3.5). Catalysed by 5'-nucleotidase: BOX37_30610; 5'/3'-nucleotidase: BOX37_10850.
  7,8-Diaminononanoate <=> 8-Amino-7-(carboxyamino)nonanoate. 7,8-Diaminononanoate + CO2 <=> 8-Amino-7-(carboxyamino)nonanoate (R12933, EC 6.3.3.3). Catalysed by dethiobiotin synthetase: BOX37_09345.
  Pimeloyl-CoA <=> 6-Carboxyhex-2-enoyl-CoA. Pimeloyl-CoA + NAD+ <=> 6-Carboxyhex-2-enoyl-CoA + NADH + H+ (R05311, EC 1.3.1.62). Catalysed by pimeloyl-CoA dehydrogenase large subunit: BOX37_24840; pimeloyl-CoA dehydrogenase small subunit: BOX37_18660.
  3-Hydroxypimeloyl-CoA <=> 3-Oxopimeloyl-CoA. 3-Hydroxypimeloyl-CoA + NAD+ <=> 3-Oxopimeloyl-CoA + NADH + H+ (R05305, EC 1.1.1.35). Catalysed by 3-hydroxyacyl-CoA dehydrogenase / enoyl-CoA hydratase / 3-hydroxybutyryl-CoA epimerase: BOX37_01270, BOX37_15490.
  3-Oxopimeloyl-CoA <=> Glutaryl-CoA. 3-Oxopimeloyl-CoA + CoA <=> Glutaryl-CoA + Acetyl-CoA (R05586, EC 2.3.1.16). Catalysed by acetyl-CoA acyltransferase: BOX37_02260, BOX37_02325, BOX37_11905, BOX37_14650, BOX37_14785, BOX37_18390, BOX37_31795.
  Biotin <=> Biotinyl-5'-AMP. ATP + Biotin <=> Diphosphate + Biotinyl-5'-AMP (R01074, EC 6.3.4.15). Catalysed by BirA family transcriptional regulator, biotin operon repressor / biotin---[acetyl-CoA-carboxylase] ligase: BOX37_04875.
  Biotinyl-5'-AMP <=> Holo-[carboxylase]. Biotinyl-5'-AMP + Apo-[carboxylase] <=> AMP + Holo-[carboxylase] (R05145, EC 6.3.4.15). Catalysed by BirA family transcriptional regulator, biotin operon repressor / biotin---[acetyl-CoA-carboxylase] ligase: BOX37_04875.
  (S)-Allantoin <=> (R)(-)-Allantoin (R03925, EC 5.1.99.3). Catalysed by allantoin racemase: BOX37_10170.
  Urea <=> Urea-1-carboxylate. ATP + Urea + HCO3- <=> ADP + Orthophosphate + Urea-1-carboxylate (R00774, EC 6.3.4.6). Catalysed by urea/guanidine carboxylase: BOX37_01445, BOX37_28780.
  Urea-1-carboxylate <=> CO2. Urea-1-carboxylate + H2O <=> 2 CO2 + 2 Ammonia (R00005, EC 3.5.1.54). Catalysed by allophanate hydrolase: BOX37_01440.
  Urea <=> HCO3-. Urea + 2 H2O <=> HCO3- + 2 Ammonia (R13420, EC 3.5.1.5). Catalysed by urease subunit alpha: BOX37_11005; urease subunit beta: BOX37_11000; urease subunit gamma: BOX37_10995.
  HCO3- <=> CO2. HCO3- + H+ <=> CO2 + H2O (R10092, EC 4.2.1.1). Catalysed by carbonic anhydrase: BOX37_01975, BOX37_19830, BOX37_19835.
  ADP-glucose <=> alpha-Maltose 1-phosphate. ADP-glucose + D-Glucose 1-phosphate <=> ADP + alpha-Maltose 1-phosphate (R11530, EC 2.4.1.342). Catalysed by alpha-maltose-1-phosphate synthase: BOX37_25395.
  alpha-Maltose 1-phosphate <=> Amylose. alpha-Maltose 1-phosphate + Amylose(n) <=> Orthophosphate + Amylose(n+2) (R09994, EC 2.4.99.16). Catalysed by starch synthase (maltosyl-transferring): BOX37_25385.
  Maltose <=> D-Glucose. Maltose + H2O <=> 2 D-Glucose (R00028, EC 3.2.1.20). Catalysed by alpha-glucosidase: BOX37_06435.
  Tetrahydrobiopterin <=> 4a-Hydroxytetrahydrobiopterin. L-Phenylalanine + Tetrahydrobiopterin + Oxygen <=> L-Tyrosine + 4a-Hydroxytetrahydrobiopterin (R07211, EC 1.14.16.1). Catalysed by phenylalanine-4-hydroxylase: BOX37_04625.
  4a-Hydroxytetrahydrobiopterin <=> Dihydrobiopterin. 4a-Hydroxytetrahydrobiopterin <=> Dihydrobiopterin + H2O (R04734, EC 4.2.1.96). Catalysed by 4a-hydroxytetrahydrobiopterin dehydratase: BOX37_25575.
  Tetrahydrobiopterin <=> 7,8-Dihydrobiopterin. Tetrahydrobiopterin + NADP+ <=> 7,8-Dihydrobiopterin + NADPH + H+ (R11765, EC 1.5.1.3). Catalysed by dihydrofolate reductase: BOX37_28735.
  O-Acetyl-L-serine <=> S-Sulfo-L-cysteine. O-Acetyl-L-serine + Thiosulfate <=> S-Sulfo-L-cysteine + Acetate (R03132, EC 2.5.1.144). Catalysed by S-sulfo-L-cysteine synthase (O-acetyl-L-serine-dependent): BOX37_14485.
  Naringenin <=> Naringenin 7-O-beta-D-glucoside. Naringenin 7-O-beta-D-glucoside + H2O <=> Naringenin + beta-D-Glucose (R13081, EC 3.2.1.21). Catalysed by beta-glucosidase: BOX37_05705, BOX37_14415; beta-glucosidase: BOX37_14120, BOX37_14330, BOX37_16445.
  Tyramine <=> 4-Hydroxyphenylacetaldehyde. Tyramine + H2O + Oxygen <=> 4-Hydroxyphenylacetaldehyde + Ammonia + Hydrogen peroxide (R02382, EC 1.4.3.21, 1.4.3.4). Catalysed by monoamine oxidase: BOX37_22880; primary-amine oxidase: BOX37_13200.
  L-2,4-Diaminobutanoate <=> 1,3-Diaminopropane. L-2,4-Diaminobutanoate <=> 1,3-Diaminopropane + CO2 (R07650, EC 4.1.1.86). Catalysed by L-2,4-diaminobutyrate decarboxylase: BOX37_17005.
  1,3-Diaminopropane <=> 3-Aminopropanal. 1,3-Diaminopropane + Oxygen + H2O <=> 3-Aminopropanal + Ammonia + Hydrogen peroxide (R03139, EC 1.4.3.21). Catalysed by primary-amine oxidase: BOX37_13200.
  Ectoine <=> 5-Hydroxyectoine. Ectoine + 2-Oxoglutarate + Oxygen <=> 5-Hydroxyectoine + Succinate + CO2 (R08050, EC 1.14.11.55). Catalysed by ectoine hydroxylase: BOX37_12430.
  (S)-4-Hydroxymandelonitrile <=> Dhurrin. Dhurrin + H2O <=> (S)-4-Hydroxymandelonitrile + beta-D-Glucose (R10035, EC 3.2.1.21). Catalysed by beta-glucosidase: BOX37_05705, BOX37_14415; beta-glucosidase: BOX37_14120, BOX37_14330, BOX37_16445.
  Sphinganine <=> Dihydroceramide. Dihydroceramide + H2O <=> Fatty acid + Sphinganine (R06518, EC 3.5.1.23). Catalysed by neutral ceramidase: BOX37_03100.
  Phytosphingosine <=> Phytoceramide. Phytoceramide + H2O <=> Fatty acid + Phytosphingosine (R06528, EC 3.5.1.23). Catalysed by neutral ceramidase: BOX37_03100.
  Reduced FMN <=> FMN. Reduced FMN + NADP+ <=> FMN + NADPH + H+ (R05706, EC 1.5.1.38). Catalysed by FMN reductase: BOX37_23785.
  Reduced FMN <=> Dimethylbenzimidazole. Reduced FMN + Oxygen <=> Dimethylbenzimidazole + D-Erythrose 4-phosphate + H2O (R09083, EC 1.13.11.79). Catalysed by 5,6-dimethylbenzimidazole synthase: BOX37_24565.
  S-(Hydroxymethyl)glutathione <=> S-Formylglutathione. S-(Hydroxymethyl)glutathione + NAD+ <=> S-Formylglutathione + NADH + H+ (R06983, EC 1.1.1.284). Catalysed by S-(hydroxymethyl)glutathione dehydrogenase / alcohol dehydrogenase: BOX37_07575.
  Methylamine <=> N-Methyl-L-glutamate. Methylamine + L-Glutamate <=> Ammonia + N-Methyl-L-glutamate (R01586, EC 2.1.1.21). Catalysed by methylamine---glutamate N-methyltransferase subunit A: BOX37_13565; methylamine---glutamate N-methyltransferase subunit B: BOX37_13560; methylamine---glutamate N-methyltransferase subunit C: BOX37_13555.
  Dopamine <=> 3,4-Dihydroxyphenylacetaldehyde. Dopamine + H2O + Oxygen <=> 3,4-Dihydroxyphenylacetaldehyde + Ammonia + Hydrogen peroxide (R04300, EC 1.4.3.21, 1.4.3.4). Catalysed by monoamine oxidase: BOX37_22880; primary-amine oxidase: BOX37_13200.
  3-Methoxytyramine <=> 3-Methoxy-4-hydroxyphenylacetaldehyde. 3-Methoxytyramine + H2O + Oxygen <=> 3-Methoxy-4-hydroxyphenylacetaldehyde + Hydrogen peroxide + Ammonia (R04890, EC 1.4.3.4). Catalysed by monoamine oxidase: BOX37_22880.
  5-Oxoproline <=> L-Glutamate. ATP + 5-Oxoproline + 2 H2O <=> ADP + Orthophosphate + L-Glutamate (R00251, EC 3.5.2.9). Catalysed by 5-oxoprolinase (ATP-hydrolysing) subunit A: BOX37_32440.
  Propanoate <=> Propanoyl-CoA. ATP + Propanoate + CoA <=> AMP + Diphosphate + Propanoyl-CoA (R00925, EC 6.2.1.1, 6.2.1.17). Catalysed by acetyl-CoA synthetase: BOX37_01590, BOX37_09230, BOX37_14205, BOX37_21615; propionyl-CoA synthetase: prpE (BOX37_03210).
  Propanoate <=> Propanoyl phosphate. ATP + Propanoate <=> ADP + Propanoyl phosphate (R01353, EC 2.7.2.1). Catalysed by acetate kinase: BOX37_30580.
  D-Tagatose 6-phosphate <=> D-Tagatose 1,6-bisphosphate. D-Tagatose 6-phosphate + ATP <=> D-Tagatose 1,6-bisphosphate + ADP (R03236, EC 2.7.1.11). Catalysed by ATP-dependent phosphofructokinase / diphosphate-dependent phosphofructokinase: BOX37_22245.
  myo-Inositol 4-phosphate <=> myo-Inositol. myo-Inositol 4-phosphate + H2O <=> myo-Inositol + Orthophosphate (R01186, EC 3.1.3.25). Catalysed by myo-inositol-1(or 4)-monophosphatase: BOX37_08355, BOX37_09515, BOX37_19750, BOX37_20480.
  4-Aminobutyraldehyde <=> 4-Aminobutanoate. 4-Aminobutyraldehyde + NADP+ + H2O <=> 4-Aminobutanoate + NADPH + H+ (R01986, EC 1.2.1.3). Catalysed by aldehyde dehydrogenase (NAD+): BOX37_18225, BOX37_21990, BOX37_31475.
  4-Aminobutyraldehyde <=> 4-Aminobutanoate. 4-Aminobutyraldehyde + NAD+ + H2O <=> 4-Aminobutanoate + NADH + H+ (R02549, EC 1.2.1.3). Catalysed by aldehyde dehydrogenase (NAD+): BOX37_18225, BOX37_21990, BOX37_31475.
  N-Methylputrescine <=> 1-Methylpyrrolinium. N-Methylputrescine + Oxygen + H+ <=> 1-Methylpyrrolinium + Hydrogen peroxide + Ammonia (R04027, EC 1.4.3.21). Catalysed by primary-amine oxidase: BOX37_13200.
  Putrescine <=> 4-Aminobutyraldehyde. Putrescine + Pyruvate <=> 4-Aminobutyraldehyde + L-Alanine (R08714, EC 2.6.1.113). Catalysed by putrescine---pyruvate transaminase: BOX37_20710.
  L-Noradrenaline <=> 3,4-Dihydroxymandelaldehyde. L-Noradrenaline + H2O + Oxygen <=> 3,4-Dihydroxymandelaldehyde + Ammonia + Hydrogen peroxide (R02532, EC 1.4.3.4). Catalysed by monoamine oxidase: BOX37_22880.
  3,4-Dihydroxymandelaldehyde <=> L-Adrenaline. L-Adrenaline + H2O + Oxygen <=> 3,4-Dihydroxymandelaldehyde + Methylamine + Hydrogen peroxide (R02919, EC 1.4.3.4). Catalysed by monoamine oxidase: BOX37_22880.
  L-Metanephrine <=> 3-Methoxy-4-hydroxyphenylglycolaldehyde. L-Metanephrine + H2O + Oxygen <=> 3-Methoxy-4-hydroxyphenylglycolaldehyde + Hydrogen peroxide + Methylamine (R04894, EC 1.4.3.4). Catalysed by monoamine oxidase: BOX37_22880.
  3,4-Dihydroxymandelaldehyde <=> 3,4-Dihydroxyphenylethyleneglycol. 3,4-Dihydroxyphenylethyleneglycol + NAD+ <=> 3,4-Dihydroxymandelaldehyde + NADH + H+ (R04880, EC 1.1.1.1). Catalysed by S-(hydroxymethyl)glutathione dehydrogenase / alcohol dehydrogenase: BOX37_07575; alcohol dehydrogenase, propanol-preferring: BOX37_13970, BOX37_16160, BOX37_24075.
  L-Normetanephrine <=> 3-Methoxy-4-hydroxyphenylglycolaldehyde. L-Normetanephrine + H2O + Oxygen <=> 3-Methoxy-4-hydroxyphenylglycolaldehyde + Ammonia + Hydrogen peroxide (R04893, EC 1.4.3.4). Catalysed by monoamine oxidase: BOX37_22880.
  Creatinine <=> Creatine. Creatinine + H2O <=> Creatine (R01884, EC 3.5.2.10). Catalysed by creatinine amidohydrolase: BOX37_10690.
  Creatinine <=> N-Methylhydantoin. Creatinine + H2O <=> N-Methylhydantoin + Ammonia (R02922, EC 3.5.4.21). Catalysed by cytosine/creatinine deaminase: BOX37_08015, BOX37_10715, BOX37_19675; cytosine/creatinine deaminase: BOX37_21185.
  N-Methylhydantoin <=> N-Carbamoylsarcosine. ATP + N-Methylhydantoin + 2 H2O <=> ADP + Orthophosphate + N-Carbamoylsarcosine (R03187, EC 3.5.2.14). Catalysed by N-methylhydantoinase A: BOX37_13620; N-methylhydantoinase B: BOX37_13615.
  L-Glutamate 5-semialdehyde <=> L-Glutamate. L-Glutamate 5-semialdehyde + NAD+ + H2O <=> L-Glutamate + NADH + H+ (R00245, EC 1.2.1.88). Catalysed by 1-pyrroline-5-carboxylate dehydrogenase: BOX37_15010, BOX37_25505.
  3'-Phosphoadenylyl sulfate <=> Adenylyl sulfate. 3'-Phosphoadenylyl sulfate + H2O <=> Adenylyl sulfate + Orthophosphate (R00508, EC 3.1.3.7). Catalysed by bifunctional oligoribonuclease and PAP phosphatase NrnA: BOX37_21060.
  UDP-L-arabinose <=> UDP-L-arabinofuranose (R09009, EC 5.4.99.9). Catalysed by UDP-galactopyranose mutase: BOX37_00710.
  sn-Glycerol 3-phosphate <=> Glycerol. sn-Glycerol 3-phosphate + H2O <=> Glycerol + Orthophosphate (R00841, EC 3.1.3.21). Catalysed by glycerol-1-phosphatase: BOX37_10270.
  sn-Glycerol 3-phosphate <=> Glycerone phosphate. sn-Glycerol 3-phosphate + NAD+ <=> Glycerone phosphate + NADH + H+ (R00842, EC 1.1.1.94). Catalysed by glycerol-3-phosphate dehydrogenase (NAD(P)+): BOX37_21870.
  sn-Glycerol 3-phosphate <=> Glycerone phosphate. sn-Glycerol 3-phosphate + NADP+ <=> Glycerone phosphate + NADPH + H+ (R00844, EC 1.1.1.94). Catalysed by glycerol-3-phosphate dehydrogenase (NAD(P)+): BOX37_21870.
  sn-Glycerol 3-phosphate <=> Glycerol. ATP + Glycerol <=> ADP + sn-Glycerol 3-phosphate (R00847, EC 2.7.1.30). Catalysed by glycerol kinase: BOX37_04535, BOX37_04545, BOX37_04790.
  sn-Glycerol 3-phosphate <=> Glycerone phosphate. sn-Glycerol 3-phosphate + FAD <=> Glycerone phosphate + FADH2 (R00848, EC 1.1.5.3). Catalysed by glycerol-3-phosphate dehydrogenase: BOX37_04550, BOX37_04795, BOX37_06655.
  Acylglycerone phosphate <=> O-Alkylglycerone phosphate. Acylglycerone phosphate + Long-chain alcohol <=> O-Alkylglycerone phosphate + Long-chain acid anion (R04311, EC 2.5.1.26). Catalysed by alkyldihydroxyacetonephosphate synthase: BOX37_06665.
  1,2-Diacyl-sn-glycerol <=> Phosphatidate. ATP + 1,2-Diacyl-sn-glycerol <=> ADP + Phosphatidate (R02240, EC 2.7.1.107). Catalysed by diacylglycerol kinase (ATP): BOX37_06670.
  1,2-Diacyl-sn-glycerol <=> 1,2-Diacyl-3-alpha-D-glucosyl-sn-glycerol. UDP-glucose + 1,2-Diacyl-sn-glycerol <=> UDP + 1,2-Diacyl-3-alpha-D-glucosyl-sn-glycerol (R10850, EC 2.4.1.337). Catalysed by 1,2-diacylglycerol 3-alpha-glucosyltransferase: BOX37_14595.
  N-Acetyl-D-glucosamine 6-phosphate <=> D-Glucosamine 6-phosphate. N-Acetyl-D-glucosamine 6-phosphate + H2O <=> D-Glucosamine 6-phosphate + Acetate (R02059, EC 3.5.1.25). Catalysed by N-acetylglucosamine-6-phosphate deacetylase: BOX37_08465.
  3-(Methylthio)propanoate <=> 1,2-Dihydroxy-5-(methylthio)pent-1-en-3-one. 1,2-Dihydroxy-5-(methylthio)pent-1-en-3-one + Oxygen <=> 3-(Methylthio)propanoate + Formate + CO (R07363, EC 1.13.11.53). Catalysed by 1,2-dihydroxy-3-keto-5-methylthiopentene dioxygenase: BOX37_24020.
  Ethanolamine <=> Acetaldehyde. Ethanolamine <=> Acetaldehyde + Ammonia (R00749, EC 4.3.1.7). Catalysed by ethanolamine ammonia-lyase large subunit: BOX37_25915; ethanolamine ammonia-lyase small subunit: BOX37_25920.
  CDP-diacylglycerol <=> Phosphatidylglycerophosphate. CDP-diacylglycerol + sn-Glycerol 3-phosphate <=> CMP + Phosphatidylglycerophosphate (R01801, EC 2.7.8.5). Catalysed by CDP-diacylglycerol---glycerol-3-phosphate 3-phosphatidyltransferase: BOX37_20905.
  CDP-diacylglycerol + Phosphatidylglycerol <=> Cardiolipin. Phosphatidylglycerol + CDP-diacylglycerol <=> Cardiolipin + CMP (R02030, EC 2.7.8.41). Catalysed by cardiolipin synthase (CMP-forming): BOX37_15360.
  D-Glucose 6-phosphate <=> D-Glucose. ATP + D-Glucose <=> ADP + D-Glucose 6-phosphate (R00299, EC 2.7.1.2). Catalysed by glucokinase: BOX37_26490; glucokinase: BOX37_08845, BOX37_29730.
  D-Glucose 6-phosphate <=> D-Fructose 6-phosphate (R00771, EC 5.3.1.9). Catalysed by glucose-6-phosphate isomerase: BOX37_13110, BOX37_28645.
